Arginine and proline metabolism in Lactobacillus paracasei M36
Subsystem of AGORA2 Lactobacillus paracasei M36, a genome-scale metabolic model of Lactobacillus paracasei M36, version 2.01. It holds 16 reactions and 26 genes.
Reactions are grouped by the subsystem they have in other AGORA2 strains.

1. 5-deoxyadenosine nuclosidase (5DOAN)
   5-Deoxyadenosine + H2O => 5-deoxyribose + Adenine  (cytoplasm)

2. acetylornithine transaminase (ACOTA), EC 2.6.1.11
   N(2)-acetyl-L-ornithine + 2-Oxoglutarate <=> 2-acetamido-5-oxopentanoate + L-glutamate  (cytoplasm)
   MetaNetX MNXR30610

3. glutamate 5-kinase (GLU5K), EC 2.7.2.11
   ATP + L-glutamate => ADP + L-Glutamate 5-phosphate  (cytoplasm)
   Genes: 1051657.3.2604.peg
   MetaNetX MNXR32778

4. Glutamate-5-semialdehyde dehydrogenase, reversible (G5SDr), EC 1.2.1.41
   L-Glutamate 5-phosphate + H+ + NADPH <=> L-Glutamate 5-semialdehyde + NADP+ + phosphate  (cytoplasm)
   Genes: 1051657.3.2603.peg
   MetaNetX MNXR2454

5. ornithine transacetylase (ORNTAC), EC 2.3.1.35
   N(2)-acetyl-L-ornithine + L-glutamate <=> N-acetyl-L-glutamate(2-) + Ornithine  (cytoplasm)
   Genes: 1051657.3.1443_17.peg
   MetaNetX MNXR32051

6. acetylglutamate kinase (ACGK), EC 2.7.2.8
   N-acetyl-L-glutamate(2-) + ATP => N-acetyl-L-gamma-glutamyl phosphate(3-) + ADP  (cytoplasm)
   MetaNetX MNXR382

7. L-Arginine:glycine amidinotransferase (ARGAMDTR)
   4-Aminobutanoate + L-arginine <=> 4-Guanidinobutanoate + Ornithine  (cytoplasm)
   Genes: WP_003581310.1 or LCAM36_RS01070

8. ornithine cyclodeaminase (ORNCD), EC 4.3.1.12
   Ornithine => Ammonium + L-proline  (cytoplasm)
   Genes: 1051657.3.1490.peg
   MetaNetX MNXR83536

9. L-ProlineNADP+ 5-oxidoreductase (P5CRyr), EC 1.5.1.2
   NADP+ + L-proline <=> 1-Pyrroline-5-carboxylate + 2 H+ + NADPH  (cytoplasm)
   Genes: WP_003566103.1 or LCAM36_RS04810
   MetaNetX MNXR7299

10. L-ProlineNAD+ 5-Oxidoreductase (PRO1x), EC 1.5.1.2, 1.5.99.8
   NAD+ + L-proline => 1-Pyrroline-5-carboxylate + 2 H+ + NADH  (cytoplasm)
   Genes: LCAM36_RS04810 or WP_003566103.1
   Rhea 14108; KEGG R01248; MetaNetX MNXR102303

11. Adenosylmethionine Decarboxylase (ADMDC), EC 4.1.1.50
   S-Adenosyl-L-methionine + H+ => S-Adenosylmethioninamine + CO2  (cytoplasm)
   Rhea 15984; KEGG R00178; MetaNetX MNXR95455

12. L-Erythro-4-Hydroxyglutamate:2-Oxoglutarate Aminotransferase (EHGLAT), EC 2.6.1.1
   2-Oxoglutarate + erythro-4-hydroxy-L-glutamate(1-) => 4-hydroxy-2-oxoglutarate(2-) + L-glutamate  (cytoplasm)
   Genes: WP_003586606.1 or LCAM36_RS06380 or WP_003587920.1 or WP_003571143.1 or LCAM36_RS12875
   MetaNetX MNXR33771

13. 2-dehydro-3-deoxy-phosphogluconate aldolase (DDPGA), EC 4.1.2.14
   4-hydroxy-2-oxoglutarate(2-) <=> glyoxylate + Pyruvate  (cytoplasm)
   Genes: ((LCAM36_RS01125 or LCAM36_RS01335 or LCAM36_RS01330 or WP_003589171.1 or WP_003581275.1 or LCAM36_RS14080 or LCAM36_RS01320 or WP_003589153.1) and (LCAM36_RS01335 or WP_003581297.1 or LCAM36_RS14080 or LCAM36_RS01320 or LCAM36_RS01330 or LCAM36_RS01115)) or LCAM36_RS01115 or LCAM36_RS01330 or LCAM36_RS01320 or LCAM36_RS14080 or WP_003581297.1 or LCAM36_RS01335
   MetaNetX MNXR1487

14. gamma-glutamyl-gamma aminobutyric acid dehydrogenase (GGGABADr), EC 1.2.1.-
   gamma-glutamyl-gamma-butyraldehyde + H2O + NADP+ <=> gamma-glutamyl-gamma aminobutyric acid + 2 H+ + NADPH  (cytoplasm)
   Genes: LCAM36_RS13880 or WP_003577304.1
   MetaNetX MNXR2598

15. Gamma-glutamyl-gamma aminobutyric acid dehydrogenase, NAD (GGGABARr), EC 1.2.1.-
   gamma-glutamyl-gamma-butyraldehyde + H2O + NAD+ <=> gamma-glutamyl-gamma aminobutyric acid + 2 H+ + NADH  (cytoplasm)
   Genes: LCAM36_RS13880 or WP_003577304.1
   MetaNetX MNXR85589

16. methylthioadenosine nucleosidase (MTAN), EC 3.2.2.16
   5-Methylthioadenosine + H2O => 5-Methylthio-D-ribose + Adenine  (cytoplasm)
   Genes: LCAM36_RS07305 and LCAM36_RS07305
   MetaNetX MNXR3638

Genes: WP_003581310.1, LCAM36_RS01070, LCAM36_RS01125, LCAM36_RS01335, LCAM36_RS01330, WP_003589171.1, WP_003581275.1, LCAM36_RS14080, LCAM36_RS01320, WP_003589153.1, WP_003581297.1, LCAM36_RS01115, WP_003586606.1, LCAM36_RS06380, WP_003587920.1, WP_003571143.1, LCAM36_RS12875, 1051657.3.2603.peg, LCAM36_RS13880, WP_003577304.1, 1051657.3.2604.peg, LCAM36_RS07305, 1051657.3.1490.peg, 1051657.3.1443_17.peg, WP_003566103.1, LCAM36_RS04810